# Carbon fixation in photosynthetic organisms - Halanaeroarchaeum sulfurireducens M27-SA2
KEGG pathway hsf00710
Organism: Halanaeroarchaeum sulfurireducens M27-SA2 (Prokaryotes > Archaea > Methanobacteriota > Halanaeroarchaeum)
Genes are placed on KEGG's reference pathway by orthology. The organism may not use every step.
Class: Metabolism > Energy metabolism

Reductive pentose phosphate cycle (Calvin cycle) (module M00165, partly present):
1. CO2 + D-Ribulose 1,5-bisphosphate => 3-Phospho-D-glycerate. D-Ribulose 1,5-bisphosphate + CO2 + H2O <=> 2 3-Phospho-D-glycerate (R00024, EC 4.1.1.39). Catalysed by ribulose-bisphosphate carboxylase large chain: rbcL (HLASA_1207).
2. 3-Phospho-D-glycerate => 3-Phospho-D-glyceroyl phosphate. ATP + 3-Phospho-D-glycerate <=> ADP + 3-Phospho-D-glyceroyl phosphate (R01512, EC 2.7.2.3). Catalysed by phosphoglycerate kinase: pgk (HLASA_1617).
3. 3-Phospho-D-glyceroyl phosphate => D-Glyceraldehyde 3-phosphate. D-Glyceraldehyde 3-phosphate + Orthophosphate + NAD+ <=> 3-Phospho-D-glyceroyl phosphate + NADH + H+ (R01061, EC 1.2.1.59). Catalysed by glyceraldehyde-3-phosphate dehydrogenase (NAD(P)+) (phosphorylating): gapB (HLASA_0349). Alternatively: D-Glyceraldehyde 3-phosphate + Orthophosphate + NADP+ <=> 3-Phospho-D-glyceroyl phosphate + NADPH + H+ (R01063, EC 1.2.1.59). Catalysed by glyceraldehyde-3-phosphate dehydrogenase (NAD(P)+) (phosphorylating): gapB.
4. D-Glyceraldehyde 3-phosphate <=> Glycerone phosphate (R01015, EC 5.3.1.1). Catalysed by triosephosphate isomerase (TIM): tpiA (HLASA_1539).
5. D-Glyceraldehyde 3-phosphate + Glycerone phosphate => D-Fructose 1,6-bisphosphate. D-Fructose 1,6-bisphosphate <=> Glycerone phosphate + D-Glyceraldehyde 3-phosphate (R01068, EC 4.1.2.13). Catalysed by fructose-bisphosphate aldolase, class I: fba2 (HLASA_1209).
6. D-Fructose 1,6-bisphosphate => D-Fructose 6-phosphate. D-Fructose 1,6-bisphosphate + H2O <=> D-Fructose 6-phosphate + Orthophosphate (R00762, EC 3.1.3.11). Catalysed by fructose-1,6-bisphosphatase I: fbp (HLASA_1208).
7. D-Fructose 6-phosphate + D-Glyceraldehyde 3-phosphate => D-Erythrose 4-phosphate + D-Xylulose 5-phosphate. Reaction R01067. No gene is listed for this step.
8. D-Erythrose 4-phosphate + Glycerone phosphate => Sedoheptulose 1,7-bisphosphate. Sedoheptulose 1,7-bisphosphate <=> Glycerone phosphate + D-Erythrose 4-phosphate (R01829, EC 4.1.2.13). Catalysed by fructose-bisphosphate aldolase, class I: fba2.
9. From the product of step 7: D-Erythrose 4-phosphate + D-Fructose 6-phosphate => Sedoheptulose 7-phosphate + D-Glyceraldehyde 3-phosphate. Reaction R08575. No gene is listed for this step.
10. From the product of step 8: Sedoheptulose 1,7-bisphosphate => Sedoheptulose 7-phosphate. Reaction R01845. No gene is listed for this step.
11. Sedoheptulose 7-phosphate + D-Glyceraldehyde 3-phosphate => D-Ribose 5-phosphate + D-Xylulose 5-phosphate. Reaction R01641. No gene is listed for this step.
12. D-Ribose 5-phosphate <=> D-Ribulose 5-phosphate (R01056, EC 5.3.1.6). Catalysed by ribose 5-phosphate isomerase A: rpiA (HLASA_2110).
13. From the product of step 11: D-Xylulose 5-phosphate => D-Ribulose 5-phosphate. Reaction R01529. No gene is listed for this step.
14. D-Ribulose 5-phosphate => D-Ribulose 1,5-bisphosphate. Reaction R01523. No gene is listed for this step.

Further reactions:
Oxaloacetate => (S)-Malate. (S)-Malate + NAD+ <=> Oxaloacetate + NADH + H+ (R00342, EC 1.1.1.37). Catalysed by malate dehydrogenase: mdhA (HLASA_0041).
(S)-Malate <=> Pyruvate + CO2. (S)-Malate + NADP+ <=> Pyruvate + CO2 + NADPH + H+ (R00216, EC 1.1.1.40). Catalysed by malate dehydrogenase (oxaloacetate-decarboxylating)(NADP+): HLASA_1710.
